Glycerophospholipid metabolism in Segatella maculosa OT 289
Subsystem of 999422.3 (emmamglass/ProbioticsAndWomensHealth), a genome-scale metabolic model of Segatella maculosa OT 289. It holds 16 reactions and 16 genes.
The model file names no subsystems; reactions are grouped by the subsystem or pathway that their identifiers have in BiGG, VMH, KEGG or MetaCyc, so a group may be only a fragment of its pathway.
Identifiers like poc:NCTC13071_00060 are KEGG genes, often of other species, which seem to stand in for this genome's matching genes.

reaction | equation | compartment | EC | gene rule | PMID
CTP:phosphatidate cytidyltransferase | 1,2-diacyl-sn-glycerol 3-phosphate + CTP <-> CDP-diacylglycerol + PPi | cytosol | 2.7.7.41 | poc:NCTC13071_00060 | -
Phosphatidylglycerophosphate phosphohydrolase | Phosphatidylglycerophosphate + H2O <-> Phosphate + Phosphatidylglycerol | cytosol | 3.1.3.27 | pit:PIN17_A0288 or poc:NCTC13071_00822 | -
cardiolipin synthase | 2 Phosphatidylglycerol <-> Glycerol + Cardiolipin | cytosol | 2.7.8.- | poc:NCTC13071_01898 or poc:NCTC13071_02718 | -
Sn-Glycerol-1-Phosphate:Nad 2-Oxidoreductase | DL-Glyceryl 1-phosphate + NAD <-> NADH + H+ + Glycerone-phosphate | cytosol | 1.1.1.261 | bcae:A4V03_00550 | -
RXN-6841 | FAD + Glycerol-3-phosphate <-> Glycerone-phosphate + FADH2 | cytosol | 1.1.5.3, 1.1.99.5 | poc:NCTC13071_02542 or poc:NCTC13071_02540 or poc:NCTC13071_02541 or buy:D8S85_10440 | -
Sn-Glycerol-1-Phosphate:Nadp 2-Oxidoreductase | NADP + DL-Glyceryl 1-phosphate <-> NADPH + H+ + Glycerone-phosphate | cytosol | 1.1.1.261 | bcae:A4V03_00550 | -
1.1.1.8-RXN | NAD + Glycerol-3-phosphate <-> NADH + H+ + Glycerone-phosphate | cytosol | 1.1.1.8, 1.1.1.94 | pru:PRU_1692 | -
Glycerol-3-Phosphate Dehydrogenase (Nad(P)+)-(Nadp) | NADP + Glycerol-3-phosphate <-> NADPH + H+ + Glycerone-phosphate | cytosol | 1.1.1.94 | pru:PRU_1692 | -
L-2-Lysophosphatidylethanolamine aldehydohydrolase | L-1-Lysophosphatidylethanolamine + H2O <-> Carboxylic acid + H+ + Glycerophosphoethanolamine | cytosol | 3.1.1.5 | dal:Dalk_2094 | -
1-Acyl-sn-glycero-3-phosphoethanolamine aldehydohydrolase | L-2-Lysophosphatidylethanolamine + H2O <-> Carboxylic acid + H+ + Glycerophosphoethanolamine | cytosol | 3.1.1.5 | dal:Dalk_2094 | -
2-Lysophosphatidylcholine Acylhydrolase | 2-Lysolecithin + H2O <-> Carboxylic acid + H+ + Glycerophosphocholine | cytosol | 3.1.1.5 | dal:Dalk_2094 | -
Sn-Glycero-3-Phosphocholine Glycerophosphohydrolase | Glycerophosphocholine + H2O -> Choline + H+ + Glycerol-3-phosphate | cytosol | 3.1.4.2, 3.1.4.46 | bhl:Bache_1388 or bcel:BcellWH2_02985 or bcel:BcellWH2_02986 | -
CTP:sn-glycerol-3-phosphate cytidylyltransferase | CTP + Glycerol-3-phosphate <-> CDPglycerol + PPi | cytosol | 2.7.7.39 | - | -
2-Acyl-sn-glycero-3-phosphocholine acylhydrolase | 3-Lysolecithin + H2O <-> Fatty acid + H+ + Glycerophosphocholine | cytosol | 3.1.1.5 | dal:Dalk_2094 | -
Glycerophosphodiester phosphodiesterase (Glycerophosphoethanolamine) | Glycerophosphoethanolamine + H2O -> Aminoethanol + H+ + Glycerol-3-phosphate | cytosol | 3.1.4.2, 3.1.4.46 | bhl:Bache_1388 or bcel:BcellWH2_02985 or bcel:BcellWH2_02986 | -
Phsophatidyl-L-serine carboxy-lyase | H+ + ps_BS <-> Phosphatidylethanolamine + CO2 | cytosol | 4.1.1.65 | poc:NCTC13071_02291 | -

Genes: poc:NCTC13071_01898, poc:NCTC13071_02718, poc:NCTC13071_02542, poc:NCTC13071_02540, poc:NCTC13071_02541, buy:D8S85_10440, bhl:Bache_1388, bcel:BcellWH2_02985, bcel:BcellWH2_02986, poc:NCTC13071_00060, pit:PIN17_A0288, poc:NCTC13071_00822, bcae:A4V03_00550, dal:Dalk_2094, pru:PRU_1692, poc:NCTC13071_02291